Gut microbiome atlas model msp_0045: Methane metabolism
Organism: Ruminococcus bromii 2 (metagenomic species pangenome msp_0045)
8 reactions.
The model file names no subsystems; reactions are grouped by the subsystem or pathway that their identifiers have in BiGG, VMH, KEGG or MetaCyc, so a group may be only a fragment of its pathway.

1. Formate:NADP+ oxidoreductase (rxn00103), EC 1.2.1.43
   NADP + Formate → NADPH + CO2  (cytosol)

2. rxn03644, EC 5.-.-.-
   D-arabino-6-Phospho-hex-3-ulose ⇌ D-fructose-6-phosphate  (cytosol)

3. ATP:D-fructose-6-phosphate 1-phosphotransferase (rxn00545), EC 2.7.1.11
   ATP + D-fructose-6-phosphate → ADP + D-fructose-1,6-bisphosphate  (cytosol)

4. D-Fructose-1,6-bisphosphate 1-phosphohydrolase (rxn00549), EC 3.1.3.11
   H2O + D-fructose-1,6-bisphosphate → Phosphate + H+ + D-fructose-6-phosphate  (cytosol)

5. D-Fructose-1,6-bisphosphate D-glyceraldehyde-3-phosphate-lyase (rxn00786), EC 4.1.2.13
   D-fructose-1,6-bisphosphate ⇌ Glycerone-phosphate + Glyceraldehyde3-phosphate  (cytosol)

6. sulfopyruvate carboxy-lyase (rxn04026), EC 4.1.1.79
   H+ + 3-Sulfopyruvate → CO2 + Sulfoacetaldehyde  (cytosol)

7. (R)-2-phospho-3-sulfolactate phosphohydrolase (rxn04036), EC 3.1.3.71
   H2O + (2R)-Phosphosulfolactate → Phosphate + H+ + (2R)-3-Sulfolactate  (cytosol)

8. Hydrogen:(acceptor) oxidoreductase (rxn06299), EC 1.12.98.1
   Coenzyme F420 + H2 → Reduced coenzyme F420  (cytosol)